Arginine and proline metabolism - Streptomyces sp. CCM_MD2014
KEGG pathway strd00330
Organism: Streptomyces sp. CCM_MD2014 (Prokaryotes > Bacteria > Actinomycetota > Streptomyces)
Projected from a reference pathway through KEGG orthologs, so not all of it need apply to this organism.
Class: Metabolism > Amino acid metabolism

## Proline metabolism (module M00972, complete in this genome)
1) L-Ornithine <=> L-Glutamate 5-semialdehyde. L-Ornithine + 2-Oxoglutarate <=> L-Glutamate 5-semialdehyde + L-Glutamate (R00667, EC 2.6.1.13). Catalysed by ornithine--oxo-acid transaminase: NI25_04595, rocD (NI25_33135).
2) L-Glutamate 5-semialdehyde <=> (S)-1-Pyrroline-5-carboxylate. L-Glutamate 5-semialdehyde <=> (S)-1-Pyrroline-5-carboxylate + H2O (R03314). Non-enzymatic.
3) (S)-1-Pyrroline-5-carboxylate <=> L-Proline. L-Proline + NAD+ <=> (S)-1-Pyrroline-5-carboxylate + NADH + H+ (R01248, EC 1.5.1.2). Catalysed by pyrroline-5-carboxylate reductase: NI25_16835. Alternatively: L-Proline + NADP+ <=> (S)-1-Pyrroline-5-carboxylate + NADPH + H+ (R01251, EC 1.5.1.2). Catalysed by pyrroline-5-carboxylate reductase: NI25_16835.
4) L-Proline => (S)-1-Pyrroline-5-carboxylate. L-Proline + Quinone <=> (S)-1-Pyrroline-5-carboxylate + Hydroquinone (R01253, EC 1.5.5.2). Catalysed by proline dehydrogenase: NI25_11620.

## Proline biosynthesis, glutamate => proline (module M00015, complete in this genome)
1) L-Glutamate => L-Glutamyl 5-phosphate. ATP + L-Glutamate <=> ADP + L-Glutamyl 5-phosphate (R00239, EC 2.7.2.11). Catalysed by glutamate 5-kinase: NI25_26105.
2) L-Glutamyl 5-phosphate => L-Glutamate 5-semialdehyde. L-Glutamate 5-semialdehyde + Orthophosphate + NADP+ <=> L-Glutamyl 5-phosphate + NADPH + H+ (R03313, EC 1.2.1.41). Catalysed by glutamate-5-semialdehyde dehydrogenase: NI25_26115.
3) L-Glutamate 5-semialdehyde <=> (S)-1-Pyrroline-5-carboxylate. L-Glutamate 5-semialdehyde <=> (S)-1-Pyrroline-5-carboxylate + H2O (R03314). Non-enzymatic.
4) (S)-1-Pyrroline-5-carboxylate <=> L-Proline. Reaction R01251 (NI25_16835), as in step 3 of module M00972.

## Polyamine biosynthesis, arginine => ornithine => putrescine (module M00134, complete in this genome)
1) L-Arginine => L-Ornithine. L-Arginine + 2 H2O <=> L-Ornithine + CO2 + 2 Ammonia (R13308, EC 3.5.3.27). Catalysed by arginine dihydrolase: NI25_33140.
2) L-Ornithine => Putrescine. L-Ornithine <=> Putrescine + CO2 (R00670, EC 4.1.1.17). Catalysed by ornithine decarboxylase: NI25_09205.

## Polyamine biosynthesis, arginine => agmatine => putrescine => spermidine (module M00133, partly present)
1) L-Arginine => Agmatine. L-Arginine <=> Agmatine + CO2 (R00566, EC 4.1.1.19). Catalysed by arginine decarboxylase: NI25_34415; arginine decarboxylase: NI25_34885.
2) Agmatine => Putrescine. Reaction R01157. No gene is listed for this step.
3) New starting compound: S-Adenosyl-L-methionine => S-Adenosylmethioninamine. Reaction R00178. No gene is listed for this step.
4) S-Adenosylmethioninamine + Putrescine => Spermidine. S-Adenosylmethioninamine + Putrescine <=> 5'-Methylthioadenosine + Spermidine (R01920, EC 2.5.1.16). Catalysed by spermidine synthase: NI25_17945.

## Further reactions
N4-Acetylaminobutanal => 4-Acetamidobutanoate. N4-Acetylaminobutanal + NAD+ + H2O <=> 4-Acetamidobutanoate + NADH + H+ (R05050, EC 1.2.1.3). Catalysed by aldehyde dehydrogenase (NAD+): NI25_14340, NI25_30650, NI25_17220, NI25_36745.
L-Glutamate 5-semialdehyde => L-Glutamate. L-Glutamate 5-semialdehyde + NADP+ + H2O <=> L-Glutamate + NADPH + H+ (R13148, EC 1.2.1.88). Catalysed by 1-pyrroline-5-carboxylate dehydrogenase: NI25_11615.
N(omega)-Hydroxyarginine => Nitric oxide. 2 N(omega)-Hydroxyarginine + Reduced flavodoxin + 2 Oxygen <=> 2 L-Citrulline + 2 Nitric oxide + Oxidized flavodoxin + 2 H2O (R11713, EC 1.14.14.47). Catalysed by nitric-oxide synthase, bacterial: NI25_07315.
4-Guanidinobutanamide => 4-Guanidinobutanoate. 4-Guanidinobutanamide + H2O <=> 4-Guanidinobutanoate + Ammonia (R03180, EC 3.5.1.4). Catalysed by amidase: NI25_06310, NI25_36110, NI25_36415, NI25_03360.
L-Arginine => N(omega)-Hydroxyarginine. 2 L-Arginine + 2 Reduced flavodoxin + 2 Oxygen <=> 2 N(omega)-Hydroxyarginine + 2 Oxidized flavodoxin + 2 H2O (R11712, EC 1.14.14.47). Catalysed by nitric-oxide synthase, bacterial: NI25_07315.
Agmatine => N-Carbamoylputrescine. Agmatine + H2O <=> N-Carbamoylputrescine + Ammonia (R01416, EC 3.5.3.12). Catalysed by agmatine deiminase: NI25_11585.
4-Aminobutyraldehyde => 4-Aminobutanoate. 4-Aminobutyraldehyde + NADP+ + H2O <=> 4-Aminobutanoate + NADPH + H+ (R01986, EC 1.2.1.3). Catalysed by aldehyde dehydrogenase (NAD+): NI25_14340, NI25_30650, NI25_17220, NI25_36745.
4-Aminobutyraldehyde => 4-Aminobutanoate. 4-Aminobutyraldehyde + NAD+ + H2O <=> 4-Aminobutanoate + NADH + H+ (R02549, EC 1.2.1.3). Catalysed by aldehyde dehydrogenase (NAD+): NI25_14340, NI25_30650, NI25_17220, NI25_36745.
Putrescine => N-Acetylputrescine. Acetyl-CoA + Putrescine <=> CoA + N-Acetylputrescine (R01154, EC 2.3.1.57). Catalysed by diamine N-acetyltransferase: NI25_21720.
Putrescine => 4-Aminobutyraldehyde. Putrescine + 2-Oxoglutarate <=> 4-Aminobutyraldehyde + L-Glutamate (R01155, EC 2.6.1.82). Catalysed by putrescine aminotransferase: NI25_07290, NI25_32780.
Creatinine => N-Methylhydantoin. Creatinine + H2O <=> N-Methylhydantoin + Ammonia (R02922, EC 3.5.4.21). Catalysed by cytosine/creatinine deaminase: NI25_15885.
L-Glutamate 5-semialdehyde => L-Glutamate. L-Glutamate 5-semialdehyde + NAD+ + H2O <=> L-Glutamate + NADH + H+ (R00245, EC 1.2.1.88). Catalysed by 1-pyrroline-5-carboxylate dehydrogenase: NI25_11615.
(S)-1-Pyrroline-5-carboxylate => L-Glutamate. (S)-1-Pyrroline-5-carboxylate + NAD+ + 2 H2O <=> L-Glutamate + NADH + H+ (R00707, EC 1.2.1.88). Catalysed by 1-pyrroline-5-carboxylate dehydrogenase: NI25_11615.
L-1-Pyrroline-3-hydroxy-5-carboxylate => Hydroxyproline. Hydroxyproline + NAD+ <=> L-1-Pyrroline-3-hydroxy-5-carboxylate + NADH + H+ (R03291, EC 1.5.1.2). Catalysed by pyrroline-5-carboxylate reductase: NI25_16835.
L-1-Pyrroline-3-hydroxy-5-carboxylate => Hydroxyproline. Hydroxyproline + NADP+ <=> L-1-Pyrroline-3-hydroxy-5-carboxylate + NADPH + H+ (R03293, EC 1.5.1.2). Catalysed by pyrroline-5-carboxylate reductase: NI25_16835.
L-4-Hydroxyglutamate semialdehyde => L-erythro-4-Hydroxyglutamate. L-erythro-4-Hydroxyglutamate + NADH + H+ <=> L-4-Hydroxyglutamate semialdehyde + NAD+ + H2O (R05051, EC 1.2.1.88). Catalysed by 1-pyrroline-5-carboxylate dehydrogenase: NI25_11615.
L-erythro-4-Hydroxyglutamate => (4R)-4-Hydroxy-2-oxoglutarate. L-erythro-4-Hydroxyglutamate + 2-Oxoglutarate <=> (4R)-4-Hydroxy-2-oxoglutarate + L-Glutamate (R05052, EC 2.6.1.1). Catalysed by aspartate aminotransferase: NI25_15810.
L-1-Pyrroline-3-hydroxy-5-carboxylate => L-erythro-4-Hydroxyglutamate. L-1-Pyrroline-3-hydroxy-5-carboxylate + NAD+ + 2 H2O <=> L-erythro-4-Hydroxyglutamate + NADH + H+ (R04444, EC 1.2.1.88). Catalysed by 1-pyrroline-5-carboxylate dehydrogenase: NI25_11615.
L-1-Pyrroline-3-hydroxy-5-carboxylate => L-erythro-4-Hydroxyglutamate. L-1-Pyrroline-3-hydroxy-5-carboxylate + NADP+ + 2 H2O <=> L-erythro-4-Hydroxyglutamate + NADPH + H+ (R04445, EC 1.2.1.88). Catalysed by 1-pyrroline-5-carboxylate dehydrogenase: NI25_11615.
L-Proline <=> D-Proline (R01255, EC 5.1.1.4). Catalysed by proline racemase: NI25_07950.
D-Proline => 1-Pyrroline-2-carboxylate. D-Proline + Oxygen <=> 1-Pyrroline-2-carboxylate + Hydrogen peroxide (R02894, EC 1.4.3.3). Catalysed by D-amino-acid oxidase: NI25_04725.
Peptide => L-Proline. Peptide + H2O <=> L-Proline + Peptide (R00135, EC 3.4.11.5). Catalysed by proline iminopeptidase: NI25_29225.

## Other genes on the map
NI25_25005: agmatinase [K25365; EC 3.5.3.7, 3.5.3.10]

## Modules complete in this genome
Polyamine biosynthesis, arginine => ornithine => putrescine (M00134)
Proline biosynthesis, glutamate => proline (M00015)
Proline degradation, proline => glutamate (M00970)
Proline metabolism (M00972)
